Cardiolipin Biosynthesis CL(15:0/22:0/22:1(13Z)/22:1(13Z)) (SMP0098222, PW099245)

Organism: Drosophila melanogaster
Category: Metabolite Pathway / Metabolic

Summary
Cardiolipin (CL) is an important component of the inner mitochondrial membrane where it constitutes about 20% of the total lipid composition. It is essential for the optimal function of numerous enzymes that are involved in mitochondrial energy metabolism (Wikipedia). Cardiolipin biosynthesis occurs mainly in the mitochondria, but there also exists an alternative synthesis route for CDP-diacylglycerol that takes place in the endoplasmic reticulum. This second route may supplement this pathway. All membrane-localized enzymes are coloured dark green in the image. First, dihydroxyacetone phosphate (or glycerone phosphate) from glycolysis is used by the cytosolic enzyme glycerol-3-phosphate dehydrogenase [NAD(+)] to synthesize sn-glycerol 3-phosphate. Second, the mitochondrial outer membrane enzyme glycerol-3-phosphate acyltransferase esterifies an acyl-group to the sn-1 position of sn-glycerol 3-phosphate to form 1-acyl-sn-glycerol 3-phosphate (lysophosphatidic acid or LPA). Third, the enzyme 1-acyl-sn-glycerol-3-phosphate acyltransferase converts LPA into phosphatidic acid (PA or 1,2-diacyl-sn-glycerol 3-phosphate) by esterifying an acyl-group to the sn-2 position of the glycerol backbone. PA is then transferred to the inner mitochondrial membrane to continue cardiolipin synthesis. Fourth, magnesium-dependent phosphatidate cytidylyltransferase catalyzes the conversion of PA into CDP-diacylglycerol. Fifth, CDP-diacylglycerol--glycerol-3-phosphate 3-phosphatidyltransferase synthesizes phosphatidylglycerophosphate (PGP). Sixth, phosphatidylglycerophosphatase and protein-tyrosine phosphatase dephosphorylates PGP to form phosphatidylglycerol (PG). Last, cardiolipin synthase catalyzes the synthesis of cardiolipin by transferring a phosphatidyl group from a second CDP-diacylglycerol to PG. It requires a divalent metal cation cofactor.

Proteins
Phosphatidate cytidylyltransferase (CdsA-RA, B6IDT4); BcDNA.GH07066 (mino, Q9Y137); 1-acyl-sn-glycerol-3-phosphate acyltransferase (Agpat1, Q9VYJ4); Glycerol-3-phosphate dehydrogenase [NAD(+)], cytoplasmic (Gpdh, Q9VML0); CDP-diacylglycerol--glycerol-3-phosphate 3-phosphatidyltransferase (PL D, Q9VE36); Phosphatidylglycerophosphatase and protein-tyrosine phosphatase 1 (PTPMT1, Q9VCI6); Probable cardiolipin synthase (CMP-forming) (CLS, Q9VBN4)

Metabolites
CDP-DG(15:0/22:0); CDP-DG(22:1(13Z)/22:1(13Z)); CL(15:0/22:0/22:1(13Z)/22:1(13Z)); Coenzyme A; Cytidine monophosphate; Cytidine triphosphate; Dihydroxyacetone phosphate; Docosanoyl-CoA; Glycerol 3-phosphate; Hydrogen Ion; LPA(15:0/0:0); NAD; NADH; PA(15:0/22:0); PG(15:0/22:0); PGP(15:0/22:0); Pentadecanoyl-CoA; Phosphate; Pyrophosphate; Water

Reactions and transport
1. NADH + Dihydroxyacetone phosphate + Hydrogen Ion => NAD + Glycerol 3-phosphate; catalysed by Glycerol-3-phosphate dehydrogenase [NAD(+)], cytoplasmic (Gpdh)
2. Pentadecanoyl-CoA + Glycerol 3-phosphate => Coenzyme A + LPA(15:0/0:0); catalysed by BcDNA.GH07066 (mino)
3. Docosanoyl-CoA + LPA(15:0/0:0) => Coenzyme A + PA(15:0/22:0); catalysed by 1-acyl-sn-glycerol-3-phosphate acyltransferase (Agpat1)
4. Transport: PA(15:0/22:0) [Mitochondrial Outer Membrane] => PA(15:0/22:0) [Mitochondrial Inner Membrane]
5. PA(15:0/22:0) + Cytidine triphosphate => CDP-DG(15:0/22:0) + Pyrophosphate; catalysed by Phosphatidate cytidylyltransferase (CdsA-RA); EC 2.7.7.41
6. CDP-DG(15:0/22:0) + Glycerol 3-phosphate => Cytidine monophosphate + PGP(15:0/22:0); catalysed by CDP-diacylglycerol--glycerol-3-phosphate 3-phosphatidyltransferase (PL D); EC 2.7.8.5
7. Water + PGP(15:0/22:0) => PG(15:0/22:0) + Phosphate; catalysed by Phosphatidylglycerophosphatase and protein-tyrosine phosphatase 1 (PTPMT1)
8. PG(15:0/22:0) + CDP-DG(22:1(13Z)/22:1(13Z)) => Cytidine monophosphate + CL(15:0/22:0/22:1(13Z)/22:1(13Z)); catalysed by Probable cardiolipin synthase (CMP-forming) (CLS)

Linked pathways
Glycolysis via Dihydroxyacetone phosphate

References
PMID 21676256, PMID 22409430, PMID 21985965, PMID 10731132, PMID 12537568, PMID 12537572